SRR9205634.asm1 (Gibbons-Lab/2021_microbiome_course_data): Murein Biosynthesis
Organism: an organism or community that the file does not name
9 reactions and 5 genes.
The model file names no subsystems; reactions are grouped by the subsystem or pathway that their identifiers have in BiGG, VMH, KEGG or MetaCyc, so a group may be only a fragment of its pathway.

1. Murein D,D-carboxypeptidase (murein5p4p) (periplasm), EC 3.4.16.4
   H2O + Two linked disacharide pentapeptide and tetrapeptide murein units (uncrosslinked, middle of chain) → D-Alanine + Two linked disacharide tetrapeptide murein units (uncrosslinked, middle of chain)  (periplasm)

2. Murein polymerizing transglycosylase
   2 Undecaprenyl-diphospho-N-acetylmuramoyl-(N-acetylglucosamine)-L-ala-D-glu-meso-2,6-diaminopimeloyl-D-ala-D-ala [cytosol] → 2 H+ [cytosol] + Two linked disacharide pentapeptide murein units (uncrosslinked, middle of chain) [periplasm] + 2 Undecaprenyl diphosphate [cytosol]
   Genes: k141_12_23 or k141_15_215 or k141_32_414 or (k141_12_23 and k141_15_215) or (k141_15_215 and k141_32_414)

3. Murein crosslinking transpeptidase 1A:(A2pm->D-ala) (periplasm)
   Two linked disacharide pentapeptide murein units (uncrosslinked, middle of chain) → D-Alanine + Two disacharide linked murein units, pentapeptide crosslinked tetrapeptide (A2pm->D-ala) (middle of chain)  (periplasm)
   Genes: k141_15_216 or k141_22_81 or k141_32_414 or (k141_22_81 and k141_32_414)

4. Murein L,D-carboxypeptidase (murein5px4p) (periplasm), EC 3.4.17.13
   H2O + Two disacharide linked murein units, pentapeptide crosslinked tetrapeptide (A2pm->D-ala) (middle of chain) → D-Alanyl-D-alanine + Two disacharide linked murein units, tripeptide crosslinked tetrapeptide (A2pm->D-ala) (middle of chain)  (periplasm)

5. Murein crosslinking transpeptidase 1B:(A2pm->A2pm) (periplasm)
   Two linked disacharide pentapeptide murein units (uncrosslinked, middle of chain) → D-Alanyl-D-alanine + Two disacharide linked murein units, pentapeptide corsslinked tripeptide (A2pm->A2pm) (middle of chain)  (periplasm)
   Genes: k141_15_216 or k141_22_81 or k141_32_414

6. Murein L,D-carboxypeptidase (murein5px3p) (periplasm), EC 3.4.17.13
   H2O + Two disacharide linked murein units, pentapeptide corsslinked tripeptide (A2pm->A2pm) (middle of chain) → D-Alanyl-D-alanine + Two disacharide linked murein units, tripeptide crosslinked tripeptide (A2pm->A2pm) (middle of chain)  (periplasm)

7. Murein polymerizing transglycosylase 2 (three linked units)
   Two linked disacharide pentapeptide murein units (uncrosslinked, middle of chain) [periplasm] + Undecaprenyl-diphospho-N-acetylmuramoyl-(N-acetylglucosamine)-L-ala-D-glu-meso-2,6-diaminopimeloyl-D-ala-D-ala [cytosol] → H+ [cytosol] + Three linked disacharide pentapeptide murein units (uncrosslinked, middle of chain) [periplasm] + Undecaprenyl diphosphate [cytosol]
   Genes: k141_12_23 or k141_15_215 or k141_32_414 or (k141_12_23 and k141_15_215) or (k141_15_215 and k141_32_414)

8. Murein crosslinking transpeptidase 1A:(A2pm->D-ala) (periplasm)
   Three linked disacharide pentapeptide murein units (uncrosslinked, middle of chain) → 2 D-Alanine + Three disacharide linked murein units (pentapeptide crosslinked tetrapeptide (A2pm->D-ala) tetrapeptide corsslinked tetrapeptide (A2pm->D-ala)) (middle of chain)  (periplasm)
   Genes: k141_15_216 or k141_22_81 or k141_32_414 or (k141_22_81 and k141_32_414)

9. Murein D,D-carboxypeptidase (murein5px4px4p) (periplasm), EC 3.4.16.4
   H2O + Three disacharide linked murein units (pentapeptide crosslinked tetrapeptide (A2pm->D-ala) tetrapeptide corsslinked tetrapeptide (A2pm->D-ala)) (middle of chain) → D-Alanine + Three disacharide linked murein units (tetrapeptide crosslinked tetrapeptide (A2pm->D-ala) & tetrapeptide corsslinked tetrapeptide (A2pm->D-ala)) (middle of chain)  (periplasm)

Genes: k141_15_216, k141_22_81, k141_32_414, k141_12_23, k141_15_215